520.1019 (emmamglass/ProbioticsAndWomensHealth): Glycolysis / Gluconeogenesis
Organism: Bordetella pertussis
25 reactions and 66 genes.
The model file names no subsystems; reactions are grouped by the subsystem or pathway that their identifiers have in BiGG, VMH, KEGG or MetaCyc, so a group may be only a fragment of its pathway.
Gene identifiers with a prefix, such as miu:ABE85_02535, appear to be sequence matches in KEGG and can belong to other species.

1. ATP:alpha-D-glucose 6-phosphotransferase (rxn38359_c), EC 2.7.1.1, 2.7.1.2
   ALPHA-D-GLUCOSE + ATP <-> 6-O-phosphonato-alpha-D-glucopyranose + ADP + H+  (cytosol)
   Genes: miu:ABE85_02535

2. RXN-6182 (rxn38399_c), EC 5.3.1.9
   6-O-phosphonato-alpha-D-glucopyranose <-> 6-O-phosphonato-beta-D-fructofuranose  (cytosol)
   Genes: bpe:BP1971 or bpe:BP3142

3. D-fructose 1,6-diphosphatase (rxn30665_c), EC 3.1.3.11
   1,6-di-O-phosphonato-beta-D-fructofuranose + H2O <-> 6-O-phosphonato-beta-D-fructofuranose + Phosphate  (cytosol)
   Genes: bpe:BP0868

4. Glucokinase (rxn33404_c), EC 2.7.1.1, 2.7.1.2
   beta-D-Glucose + ATP <-> beta-D-Glucose 6-phosphate + ADP + H+  (cytosol)
   Genes: miu:ABE85_02535

5. Glucose-6-Phosphate Isomerase (rxn34220_c), EC 5.1.3.15, 5.3.1.9
   D-glucose-6-phosphate <-> beta-D-Glucose 6-phosphate  (cytosol)
   Genes: psuw:WQ53_08320 or bpe:BP1971 or splb:SFPGR_17730 or xsa:SB85_13350 or bpe:BP3142

6. Glucose-6-Phosphate Isomerase (rxn33486_c), EC 5.3.1.9
   beta-D-Glucose 6-phosphate <-> D-fructose-6-phosphate  (cytosol)
   Genes: bpe:BP1971 or bpe:BP3142

7. 2-Phospho-D-glycerate 2,3-phosphomutase (rxn35234_c), EC 5.4.2.1, 5.4.2.11, 5.4.2.12
   3-Phosphoglycerate <-> 2-Phospho-D-glycerate  (cytosol)
   Genes: bpe:BP0607 or bpe:BP1455

8. 14-3-2-protein (rxn37953_c), EC 4.2.1.11
   2-Phospho-D-glycerate <-> H2O + Phosphoenolpyruvate  (cytosol)
   Genes: bpe:BP2386

9. ATP:pyruvate 2-O-phosphotransferase (rxn35242_c), EC 2.7.1.40
   ADP + Phosphoenolpyruvate + H+ <-> ATP + Pyruvate  (cytosol)
   Genes: bpe:BP3333

10. pyruvate dehydrogenase E1 component alpha subunit (rxn31361_c), EC 1.2.4.1, 2.2.1.6, 4.1.1.1
   Pyruvate + TPP + H+ -> 2-Hydroxyethyl-ThPP + CO2  (cytosol)
   Genes: rha:RHA1_ro11030 or bpe:BP0773 or bpe:BP0789 or bpe:BP0790 or bpe:BP0467 or bpe:BP1535 or bpe:BP1538 or bpe:BP1860 or rub:GBA63_11955 or bpa:BPP0829 or bbh:BN112_4593 or bpe:BP1121 or bpe:BP0993 or bpe:BP0784 or ssy:SLG_27660

11. 2-(alpha-Hydroxyethyl)thiamine diphosphate:lipoamide (rxn34254_c), EC 1.2.4.1
   Lipoamide + 2-Hydroxyethyl-ThPP <-> TPP + S-Acetyldihydrolipoamide  (cytosol)
   Genes: rha:RHA1_ro11030 or bpe:BP1121 or bpe:BP0993

12. DIHYDLIPACETRANS-RXN (rxn38077_c), EC 2.3.1.12
   Dihydrolipoamide + Acetyl-CoA <-> CoA + S-Acetyldihydrolipoamide  (cytosol)
   Genes: bpe:BP0994 or bpar:BN117_4303 or dor:Desor_4331

13. pyruvate synthase (rxn35453_c), EC 1.2.7.-, 1.2.7.1
   CoA + Pyruvate + 2 Oxidizedferredoxin <-> CO2 + Acetyl-CoA + H+ + 2 Reducedferredoxin  (cytosol)
   Genes: sutk:FG381_08210

14. Acetate--Coa Ligase (Adp-Forming) (rxn31758_c), EC 6.2.1.13
   ATP + CoA + Acetate <-> ADP + Phosphate + Acetyl-CoA  (cytosol)
   Genes: mez:Mtc_1391 or tsi:TSIB_0147 or tce:A3L02_04620 or mka:MK1246 or rci:RCIX1774

15. (S)-Lactate:NAD+ oxidoreductase (rxn34240_c), EC 1.1.1.27
   NAD + L-Lactate <-> NADH + Pyruvate + H+  (cytosol)
   Genes: bpe:BP0379

16. 3-PGK (rxn38257_c), EC 2.7.2.3
   ATP + 3-Phosphoglycerate <-> 1,3-Bisphospho-D-glycerate + ADP  (cytosol)
   Genes: bpe:BP1001

17. 3-phosphoglyceraldehyde dehydrogenase (rxn38113_c), EC 1.2.1.12, 1.2.1.59
   NAD + Phosphate + Glyceraldehyde3-phosphate <-> NADH + H+ + 1,3-Bisphospho-D-glycerate  (cytosol)
   Genes: bpe:BP1000

18. Enzyme N6-(Dihydrolipoyl)Lysine:Nad+ Oxidoreductase; Dihydrolipoyl Dehydrogenase (rxn31329_c), EC 1.8.1.4
   Dihydrolipoamide-E + NAD <-> NADH + H+ + Enzyme N6-(lipoyl)lysine  (cytosol)
   Genes: bpe:BP0618 or bpe:BP0995 or bpe:BP1729 or bpe:BP1126

19. ALCOHOL-DEHYDROG-RXN (rxn38034_c), EC 1.1.1.1, 1.1.1.71
   NAD + Ethanol <-> NADH + H+ + Acetaldehyde  (cytosol)
   Genes: bpe:BP3751 or bpe:BP2601 or bpe:BP0777 or bpt:Bpet3517

20. Aldehyde Dehydrogenase, Putative (Aldh) (rxn31362_c), EC 1.2.1.3, 1.2.1.5
   H2O + NAD + Acetaldehyde <-> NADH + Acetate + 2 H+  (cytosol)
   Genes: bbm:BN115_1517 or bpa:BPP2166 or bbm:BN115_4622 or sld:T261_0279 or rfr:Rfer_1025 or bpar:BN117_1325 or bne:DA69_03120

21. Acetyl-Coa Synthetase (rxn30338_c), EC 6.2.1.1
   ATP + CoA + Acetate -> Acetyl-CoA + PPi + AMP + H+  (cytosol)
   Genes: pcon:B0A89_14370 or tsc:TSC_c07440 or ali:AZOLI_p10191 or bpe:BP2377 or bpc:BPTD_2841 or bpar:BN117_3238 or msv:Mesil_1587 or mhd:Marky_1817

22. Aldehyde Dehydrogenase, Putative / Antiquitin, Putative (rxn31363_c), EC 1.2.1.3, 1.2.1.4, 1.2.1.5
   H2O + NADP + Acetaldehyde <-> NADPH + Acetate + 2 H+  (cytosol)
   Genes: bpe:BP2157

23. 1,6-Diphosphofructose aldolase (rxn38097_c), EC 4.1.2.13
   1,6-di-O-phosphonato-beta-D-fructofuranose <-> Glycerone-phosphate + Glyceraldehyde3-phosphate  (cytosol)
   Genes: bpe:BP1519

24. Triosephosphate Isomerase (rxn33035_c), EC 5.3.1.1
   Glyceraldehyde3-phosphate <-> Glycerone-phosphate  (cytosol)
   Genes: bpe:BP0801

25. Phosphoglucomutase (rxn33867_c), EC 5.4.2.2, 5.4.2.5
   Glucose-1-phosphate <-> D-glucose-6-phosphate  (cytosol)
   Genes: salx:SALLE_v1c03860 or bpe:BP3141